Phosphatidylethanolamine Biosynthesis PE(15:0/18:0) (SMP0087540, PW088559)

Organism: Rattus norvegicus
Category: Metabolite Pathway / Metabolic
Propagated by homology from SMP0015119

Description:
Phosphatidylethanolamines (PE) are a class of phospholipids that incorporate a phosphoric acid headgroup into a diacylglycerol backbone. They are the second most abundant phospholipid in eukaryotic cell membranes, and contrary to phosphatidylcholine, it is concentrated with phosphatidylserine in the cell membrane's inner leaflet. In the visualization, all enzymes that are dark green in colour are membrane-localized. The first pathway synthesizes phosphatidylethanolamine from ethanolamine via the Kennedy pathway. First, the cytosol-localized enzyme choline/ethanolamine kinase catalyzes the conversion of choline into phosphocholine. Second, choline-phosphate cytidylyltransferase, localized to the endoplasmic reticulum membrane, catalyzes the conversion of phosphocholine to CDP-choline. Last, choline/ethanolaminephosphotransferase catalyzes phosphatidylcholine biosynthesis from CDP-choline. It requires either magnesium or manganese ions as cofactors. Phosphatidylethanolamine is also synthesized from phosphatidylserine at the mitochondrial inner membrane by phosphatidylserine decarboxylase. Phosphatidylserine, itself, is synthesized using a base-exchange reaction with phosphatidylcholine. This reaction is catalyzed by phosphatidylserine synthase which is located in the endoplasmic reticulum membrane.

Reactions:
1. L-Serine + PC(15:0/18:0) => Choline + PS(15:0/18:0); enzyme: Phosphatidylserine synthase 1 (Ptdss1); EC 2.7.8.-
2. Transport: PS(15:0/18:0) [Endoplasmic Reticulum Membrane] => PS(15:0/18:0) [Mitochondrial Inner Membrane]
3. PS(15:0/18:0) => PE(15:0/18:0) + Carbon dioxide; enzyme: Phosphatidylserine decarboxylase proenzyme, mitochondrial (Pisd)
4. Transport: PE(15:0/18:0) [Endoplasmic Reticulum Membrane] => PE(15:0/18:0) [Mitochondrial Inner Membrane]
5. Ethanolamine + Adenosine triphosphate => Adenosine diphosphate + Hydrogen Ion + O-Phosphoethanolamine; enzyme: Choline/ethanolamine kinase (Chka); EC 2.7.1.82
6. Cytidine triphosphate + O-Phosphoethanolamine => CDP-Ethanolamine + Pyrophosphate; enzyme: Ethanolamine-phosphate cytidylyltransferase (Pcyt2); EC 2.7.7.14
7. CDP-Ethanolamine + DG(15:0/18:0/0:0) => Cytidine monophosphate + PE(15:0/18:0); enzyme: Cholinephosphotransferase 1 (Chpt1)

Linked pathways:
Phosphatidylcholine Biosynthesis via PC(15:0/18:0)

Proteins:
Phosphatidylserine decarboxylase proenzyme, mitochondrial (Pisd, D3ZAW2); Phosphatidylserine synthase 1 (Ptdss1, Q5PQL5); Ethanolamine-phosphate cytidylyltransferase (Pcyt2, O88637); Choline kinase alpha (Chka, Q01134); Cholinephosphotransferase 1 (Chpt1, Q66H21)

Metabolites:
Adenosine diphosphate; Adenosine triphosphate; CDP-Ethanolamine; Carbon dioxide; Choline; Cytidine monophosphate; Cytidine triphosphate; DG(15:0/18:0/0:0); Ethanolamine; Hydrogen Ion; L-Serine; O-Phosphoethanolamine; PC(15:0/18:0); PE(15:0/18:0); PS(15:0/18:0); Pyrophosphate

References:
PMID 15057822, PMID 15632090, PMID 22673903, PMID 15489334, PMID 6862014, PMID 2618245